One subsystem of 100134.0 (lanl/friendlyNets), a genome-scale metabolic model of Anaerocolumna xylanovorans: 3 reactions and 6 genes.
The model file names no subsystems; reactions are grouped by the subsystem or pathway that their identifiers have in BiGG, VMH, KEGG or MetaCyc, so a group may be only a fragment of its pathway.

reaction | equation | compartment | EC | gene rule | PMID
Sedoheptulose 1,7-bisphosphate D-glyceraldehyde-3-phosphate-lyase | Sedoheptulose 1,7-bisphosphate <-> D-Erythrose4-phosphate + Glycerone-phosphate | cytosol | 4.1.2.-, 4.1.2.13 | SHO48469.1 or SHO47524.1 or SHO53551.1 | -
D-Fructose 6-phosphate:D-glyceraldehyde-3-phosphate glycolaldehyde transferase | D-fructose-6-phosphate + Glyceraldehyde3-phosphate <-> D-Xylulose5-phosphate + D-Erythrose4-phosphate | cytosol | 2.2.1.1 | SHO54055.1 or SHO54054.1 or SHO54280.1 | -
D-fructose-6-phosphate D-erythrose-4-phosphate-lyase (adding phosphate, acetyl-phosphate-forming) | Phosphate + 6-O-phosphonato-beta-D-fructofuranose -> H2O + Acetylphosphate + D-Erythrose4-phosphate | cytosol | 4.1.2.22 | - | -

Genes: SHO48469.1, SHO47524.1, SHO53551.1, SHO54055.1, SHO54054.1, SHO54280.1

Subsystem: Carbon fixation in photosynthetic organisms